Organism: Homo sapiens
Category: Metabolic

Description
A triglyceride (TG, triacylglycerol, TAG, or triacylglyceride) is an ester derived from glycerol and three fatty acids. Triglycerides are the main constituents of body fat in humans and other animals, as well as vegetable fat. They are also present in the blood to enable the bidirectional transference of adipose fat and blood glucose from the liver, and are a major component of human skin oils. (Wikipedia) De novo biosynthesis of triglycerides is also known as the phosphatidic acid pathway, and it is mainly associated with the liver and adipose tissue. All membrane-localized enzymes are coloured dark green in the image. First, dihydroxyacetone phosphate (or glycerone phosphate) from glycolysis is used by the cytosolic enzyme glycerol-3-phosphate dehydrogenase [NAD(+)] to synthesize sn-glycerol 3-phosphate. Second, the mitochondrial outer membrane enzyme glycerol-3-phosphate acyltransferase esterifies an acyl-group to the sn-1 position of sn-glycerol 3-phosphate to form 1-acyl-sn-glycerol 3-phosphate (lysophosphatidic acid or LPA). The next three steps are localized to the endoplasmic reticulum membrane. The enzyme 1-acyl-sn-glycerol-3-phosphate acyltransferase converts LPA into phosphatidic acid (1,2-diacyl-sn-glycerol 3-phosphate) by esterifying an acyl-group to the sn-2 position of the glycerol backbone. Next, magnesium-dependent phosphatidate phosphatase catalyzes the conversion of phosphatidic acid into diacylglycerol. Last, the enzyme diacylglycerol O-acyltransferase synthesizes triacylglycerol from diacylglycerol and a fatty acyl-CoA.

Reactions
1. NADH + Dihydroxyacetone phosphate + Hydrogen Ion => NAD + Glycerol 3-phosphate; catalyst: Glycerol-3-phosphate dehydrogenase [NAD(+)], cytoplasmic (GPD1)
2. Isoeicosanoyl-CoA + Glycerol 3-phosphate => Coenzyme A + LPA(i-20:0/0:0); catalyst: Glycerol-3-phosphate acyltransferase 1, mitochondrial (GPAM)
3. LPA(i-20:0/0:0) + Isoheneicosanoyl-CoA => Coenzyme A + PA(i-20:0/i-21:0); catalyst: 1-acyl-sn-glycerol-3-phosphate acyltransferase alpha (AGPAT1)
4. PA(i-20:0/i-21:0) + Water => DG(i-20:0/i-21:0/0:0) + Phosphate; catalyst: Phosphatidate phosphatase LPIN1 (LPIN1)
5. Isooctadecanoyl-CoA + DG(i-20:0/i-21:0/0:0) => Coenzyme A + TG(i-20:0/i-21:0/i-18:0); catalyst: Diacylglycerol O-acyltransferase 1 (DGAT1)

Linked pathways
Glycolysis via Dihydroxyacetone phosphate

Proteins
Glycerol-3-phosphate acyltransferase 1, mitochondrial (GPAM, Q9HCL2); Glycerol-3-phosphate dehydrogenase [NAD(+)], cytoplasmic (GPD1, P21695); 1-acyl-sn-glycerol-3-phosphate acyltransferase alpha (AGPAT1, Q99943); Diacylglycerol O-acyltransferase 1 (DGAT1, O75907); Phosphatidate phosphatase LPIN1 (LPIN1, Q14693)

Metabolites
Coenzyme A; DG(i-20:0/i-21:0/0:0); Dihydroxyacetone phosphate; Glycerol 3-phosphate; Hydrogen Ion; Isoeicosanoyl-CoA; Isoheneicosanoyl-CoA; Isooctadecanoyl-CoA; LPA(i-20:0/0:0); NAD; NADH; PA(i-20:0/i-21:0); Phosphate; TG(i-20:0/i-21:0/i-18:0); Water

References
PMID 18238778, PMID 21873652, PMID 16214399, PMID 8944226, PMID 24549054, PMID 7772607, PMID 14702039, PMID 17974005

Pathway: De Novo Triacylglycerol Biosynthesis TG(i-20:0/i-21:0/i-18:0) (SMP0040645, PW041549)